One subsystem of SRR9220556.asm1 (Gibbons-Lab/2021_microbiome_course_data), a genome-scale metabolic model of an organism or community that the file does not name: 11 reactions and 9 genes.
The model file names no subsystems; reactions are grouped by the subsystem or pathway that their identifiers have in BiGG, VMH, KEGG or MetaCyc, so a group may be only a fragment of its pathway.

1. Salicin 6-phosphate glucohydrolase
   H2O + Salicin 6-phosphate ⇌ 2-(Hydroxymethyl)phenol + Beta D glucose 6 phosphate  (cytosol)
   Genes: k141_82_65

2. Acylphosphatase (2)
   Acetyl phosphate + H2O → Acetate + H+ + Phosphate  (cytosol)
   Genes: k141_18_67

3. Acetyl-CoA synthetase
   Acetate + ATP + CoA → Acetyl-CoA + AMP + Diphosphate  (cytosol)
   Genes: k141_135_69

4. Isocitrate:NADP+ oxidoreductase (decarboxylating)
   Isocitrate + NADP+ ⇌ H+ + NADPH + Oxalosuccinate  (cytosol)
   Genes: k141_186_89

5. Oxalosuccinate carboxy-lyase (2-oxoglutarate-forming)
   H+ + Oxalosuccinate → 2-Oxoglutarate + CO2  (cytosol)
   Genes: k141_186_89

6. Lactate-quinone oxidoreductase
   L-Lactate + Menaquinone 7 → Menaquinol 7 + Pyruvate  (cytosol)
   Genes: k141_139_160

7. Pyruvate:menaquinone oxidoreductase
   H2O + Menaquinone 7 + Pyruvate → Acetate + CO2 + Menaquinol 7  (cytosol)
   Genes: k141_33_34

8. Malate dehydrogenase (menaquinone 7 as acceptor)
   L-Malate + Menaquinone 7 → Menaquinol 7 + Oxaloacetate  (cytosol)
   Genes: k141_139_160

9. Phosphofructokinase (s7p)
   ATP + Sedoheptulose 7-phosphate → ADP + Sedoheptulose 1,7-bisphosphate + H+  (cytosol)
   Genes: k141_110_68

10. Glyceraldehyde-3-phosphate dehydrogenase
   Glyceraldehyde 3-phosphate + NAD+ + Phosphate → 3-Phospho-D-glyceroyl phosphate + NADH + H+  (cytosol)
   Genes: k141_181_11

11. Glyceraldehyde-3-phosphate dehydrogenase (NADP)
   3-Phospho-D-glyceroyl phosphate + NADPH + H+ → Glyceraldehyde 3-phosphate + NADP+ + Phosphate  (cytosol)
   Genes: k141_82_88

Genes: k141_82_65, k141_135_69, k141_18_67, k141_181_11, k141_82_88, k141_186_89, k141_139_160, k141_110_68, k141_33_34

Subsystem: Energy Production and Conversion